modelPP_SOD (edkerk/pcSecYeastSpecies): Reactions with no subsystem (part 88 of 128)
Organism: Komagataella phaffii GS115
18082 reactions and 849 genes.

15321. r_PAS_chr1-3_0250_peptide_translation
   1426 H2O + 713 ATP + 713 GTP + 17 L-Tyrosyl-tRNA(Tyr) + 30 L-Alanyl-tRNA(Ala) + 28 L-Arginyl-tRNA(Arg) + 10 L-Asparaginyl-tRNA(Asn) + L-Cysteinyl-tRNA(Cys) + 15 L-Glutaminyl-tRNA(Gln) + 30 Glycyl-tRNA(Gly) + 7 L-Histidyl-tRNA(His) + 22 L-Isoleucyl-tRNA(Ile) + 35 L-Leucyl-tRNA(Leu) + 17 L-Lysine-tRNA (Lys) + 7 L-Methionyl-tRNA (Met) + 26 L-Phenylalanyl-tRNA(Phe) + 15 L-Prolyl-tRNA(Pro) + 22 L-Seryl-tRNA(Ser) + 17 L-Threonyl-tRNA(Thr) + L-Tryptophanyl-tRNA(Trp) + 29 L-Valyl-tRNA(Val) + 11 L-Aspartyl-tRNA(Asp) + 16 L-Glutamyl-tRNA(Glu) → 1426 H+ + 1426 Phosphate + 713 ADP + 713 GDP + 17 tRNA(Tyr) + 30 tRNA(Ala) + 28 tRNA(Arg) + 10 tRNA(Asn) + tRNA(Cys) + 15 tRNA(Gln) + 30 tRNA(Gly) + 7 tRNA(His) + 22 tRNA(Ile) + 35 tRNA(Leu) + 17 tRNA(Lys) + 7 tRNA(Met) + 26 tRNA(Phe) + 15 tRNA(Pro) + 22 tRNA(Ser) + 17 tRNA(Thr) + tRNA(Trp) + 29 tRNA(Val) + 11 tRNA(Asp) + 16 tRNA (Glu) + PAS_chr1-3_0250_peptide  (cytoplasm)

15322. r_PAS_chr1-3_0251_peptide_translation
   1622 H2O + 811 ATP + 811 GTP + 20 L-Tyrosyl-tRNA(Tyr) + 24 L-Alanyl-tRNA(Ala) + 22 L-Arginyl-tRNA(Arg) + 15 L-Asparaginyl-tRNA(Asn) + 2 L-Cysteinyl-tRNA(Cys) + 14 L-Glutaminyl-tRNA(Gln) + 28 Glycyl-tRNA(Gly) + 14 L-Histidyl-tRNA(His) + 23 L-Isoleucyl-tRNA(Ile) + 42 L-Leucyl-tRNA(Leu) + 18 L-Lysine-tRNA (Lys) + 9 L-Methionyl-tRNA (Met) + 19 L-Phenylalanyl-tRNA(Phe) + 28 L-Prolyl-tRNA(Pro) + 29 L-Seryl-tRNA(Ser) + 18 L-Threonyl-tRNA(Thr) + 11 L-Tryptophanyl-tRNA(Trp) + 19 L-Valyl-tRNA(Val) + 27 L-Aspartyl-tRNA(Asp) + 23 L-Glutamyl-tRNA(Glu) → 1622 H+ + 1622 Phosphate + 811 ADP + 811 GDP + 20 tRNA(Tyr) + 24 tRNA(Ala) + 22 tRNA(Arg) + 15 tRNA(Asn) + 2 tRNA(Cys) + 14 tRNA(Gln) + 28 tRNA(Gly) + 14 tRNA(His) + 23 tRNA(Ile) + 42 tRNA(Leu) + 18 tRNA(Lys) + 9 tRNA(Met) + 19 tRNA(Phe) + 28 tRNA(Pro) + 29 tRNA(Ser) + 18 tRNA(Thr) + 11 tRNA(Trp) + 19 tRNA(Val) + 27 tRNA(Asp) + 23 tRNA (Glu) + PAS_chr1-3_0251_peptide  (cytoplasm)

15323. r_PAS_chr1-3_0269_peptide_translation
   1898 H2O + 949 ATP + 949 GTP + 21 L-Tyrosyl-tRNA(Tyr) + 31 L-Alanyl-tRNA(Ala) + 25 L-Arginyl-tRNA(Arg) + 29 L-Asparaginyl-tRNA(Asn) + 4 L-Cysteinyl-tRNA(Cys) + 19 L-Glutaminyl-tRNA(Gln) + 31 Glycyl-tRNA(Gly) + 11 L-Histidyl-tRNA(His) + 31 L-Isoleucyl-tRNA(Ile) + 47 L-Leucyl-tRNA(Leu) + 36 L-Lysine-tRNA (Lys) + 17 L-Methionyl-tRNA (Met) + 10 L-Phenylalanyl-tRNA(Phe) + 19 L-Prolyl-tRNA(Pro) + 24 L-Seryl-tRNA(Ser) + 26 L-Threonyl-tRNA(Thr) + 2 L-Tryptophanyl-tRNA(Trp) + 39 L-Valyl-tRNA(Val) + 26 L-Aspartyl-tRNA(Asp) + 26 L-Glutamyl-tRNA(Glu) → 1898 H+ + 1898 Phosphate + 949 ADP + 949 GDP + 21 tRNA(Tyr) + 31 tRNA(Ala) + 25 tRNA(Arg) + 29 tRNA(Asn) + 4 tRNA(Cys) + 19 tRNA(Gln) + 31 tRNA(Gly) + 11 tRNA(His) + 31 tRNA(Ile) + 47 tRNA(Leu) + 36 tRNA(Lys) + 17 tRNA(Met) + 10 tRNA(Phe) + 19 tRNA(Pro) + 24 tRNA(Ser) + 26 tRNA(Thr) + 2 tRNA(Trp) + 39 tRNA(Val) + 26 tRNA(Asp) + 26 tRNA (Glu) + PAS_chr1-3_0269_peptide  (cytoplasm)

15324. r_PAS_chr1-3_0271_peptide_translation
   1758 H2O + 879 ATP + 879 GTP + 16 L-Tyrosyl-tRNA(Tyr) + 21 L-Alanyl-tRNA(Ala) + 27 L-Arginyl-tRNA(Arg) + 22 L-Asparaginyl-tRNA(Asn) + 8 L-Cysteinyl-tRNA(Cys) + 21 L-Glutaminyl-tRNA(Gln) + 26 Glycyl-tRNA(Gly) + 13 L-Histidyl-tRNA(His) + 30 L-Isoleucyl-tRNA(Ile) + 45 L-Leucyl-tRNA(Leu) + 32 L-Lysine-tRNA (Lys) + 14 L-Methionyl-tRNA (Met) + 18 L-Phenylalanyl-tRNA(Phe) + 25 L-Prolyl-tRNA(Pro) + 26 L-Seryl-tRNA(Ser) + 15 L-Threonyl-tRNA(Thr) + 4 L-Tryptophanyl-tRNA(Trp) + 24 L-Valyl-tRNA(Val) + 25 L-Aspartyl-tRNA(Asp) + 27 L-Glutamyl-tRNA(Glu) → 1758 H+ + 1758 Phosphate + 879 ADP + 879 GDP + 16 tRNA(Tyr) + 21 tRNA(Ala) + 27 tRNA(Arg) + 22 tRNA(Asn) + 8 tRNA(Cys) + 21 tRNA(Gln) + 26 tRNA(Gly) + 13 tRNA(His) + 30 tRNA(Ile) + 45 tRNA(Leu) + 32 tRNA(Lys) + 14 tRNA(Met) + 18 tRNA(Phe) + 25 tRNA(Pro) + 26 tRNA(Ser) + 15 tRNA(Thr) + 4 tRNA(Trp) + 24 tRNA(Val) + 25 tRNA(Asp) + 27 tRNA (Glu) + PAS_chr1-3_0271_peptide  (cytoplasm)

15325. r_PAS_chr1-3_0273_peptide_translation
   1554 H2O + 777 ATP + 777 GTP + 8 L-Tyrosyl-tRNA(Tyr) + 29 L-Alanyl-tRNA(Ala) + 22 L-Arginyl-tRNA(Arg) + 15 L-Asparaginyl-tRNA(Asn) + 10 L-Cysteinyl-tRNA(Cys) + 11 L-Glutaminyl-tRNA(Gln) + 36 Glycyl-tRNA(Gly) + 10 L-Histidyl-tRNA(His) + 27 L-Isoleucyl-tRNA(Ile) + 32 L-Leucyl-tRNA(Leu) + 23 L-Lysine-tRNA (Lys) + 8 L-Methionyl-tRNA (Met) + 16 L-Phenylalanyl-tRNA(Phe) + 11 L-Prolyl-tRNA(Pro) + 32 L-Seryl-tRNA(Ser) + 20 L-Threonyl-tRNA(Thr) + 3 L-Tryptophanyl-tRNA(Trp) + 30 L-Valyl-tRNA(Val) + 23 L-Aspartyl-tRNA(Asp) + 22 L-Glutamyl-tRNA(Glu) → 1554 H+ + 1554 Phosphate + 777 ADP + 777 GDP + 8 tRNA(Tyr) + 29 tRNA(Ala) + 22 tRNA(Arg) + 15 tRNA(Asn) + 10 tRNA(Cys) + 11 tRNA(Gln) + 36 tRNA(Gly) + 10 tRNA(His) + 27 tRNA(Ile) + 32 tRNA(Leu) + 23 tRNA(Lys) + 8 tRNA(Met) + 16 tRNA(Phe) + 11 tRNA(Pro) + 32 tRNA(Ser) + 20 tRNA(Thr) + 3 tRNA(Trp) + 30 tRNA(Val) + 23 tRNA(Asp) + 22 tRNA (Glu) + PAS_chr1-3_0273_peptide  (cytoplasm)

15326. r_PAS_chr1-4_0003_peptide_translation
   1534 H2O + 767 ATP + 767 GTP + 11 L-Tyrosyl-tRNA(Tyr) + 27 L-Alanyl-tRNA(Ala) + 13 L-Arginyl-tRNA(Arg) + 22 L-Asparaginyl-tRNA(Asn) + 5 L-Cysteinyl-tRNA(Cys) + 15 L-Glutaminyl-tRNA(Gln) + 21 Glycyl-tRNA(Gly) + 5 L-Histidyl-tRNA(His) + 20 L-Isoleucyl-tRNA(Ile) + 38 L-Leucyl-tRNA(Leu) + 21 L-Lysine-tRNA (Lys) + 11 L-Methionyl-tRNA (Met) + 13 L-Phenylalanyl-tRNA(Phe) + 17 L-Prolyl-tRNA(Pro) + 41 L-Seryl-tRNA(Ser) + 26 L-Threonyl-tRNA(Thr) + 5 L-Tryptophanyl-tRNA(Trp) + 29 L-Valyl-tRNA(Val) + 22 L-Aspartyl-tRNA(Asp) + 21 L-Glutamyl-tRNA(Glu) → 1534 H+ + 1534 Phosphate + 767 ADP + 767 GDP + 11 tRNA(Tyr) + 27 tRNA(Ala) + 13 tRNA(Arg) + 22 tRNA(Asn) + 5 tRNA(Cys) + 15 tRNA(Gln) + 21 tRNA(Gly) + 5 tRNA(His) + 20 tRNA(Ile) + 38 tRNA(Leu) + 21 tRNA(Lys) + 11 tRNA(Met) + 13 tRNA(Phe) + 17 tRNA(Pro) + 41 tRNA(Ser) + 26 tRNA(Thr) + 5 tRNA(Trp) + 29 tRNA(Val) + 22 tRNA(Asp) + 21 tRNA (Glu) + PAS_chr1-4_0003_peptide  (cytoplasm)

15327. r_PAS_chr1-4_0009_peptide_translation
   1670 H2O + 835 ATP + 835 GTP + 9 L-Tyrosyl-tRNA(Tyr) + 30 L-Alanyl-tRNA(Ala) + 21 L-Arginyl-tRNA(Arg) + 20 L-Asparaginyl-tRNA(Asn) + 7 L-Cysteinyl-tRNA(Cys) + 16 L-Glutaminyl-tRNA(Gln) + 26 Glycyl-tRNA(Gly) + 5 L-Histidyl-tRNA(His) + 31 L-Isoleucyl-tRNA(Ile) + 45 L-Leucyl-tRNA(Leu) + 24 L-Lysine-tRNA (Lys) + 5 L-Methionyl-tRNA (Met) + 21 L-Phenylalanyl-tRNA(Phe) + 17 L-Prolyl-tRNA(Pro) + 26 L-Seryl-tRNA(Ser) + 31 L-Threonyl-tRNA(Thr) + 4 L-Tryptophanyl-tRNA(Trp) + 35 L-Valyl-tRNA(Val) + 17 L-Aspartyl-tRNA(Asp) + 27 L-Glutamyl-tRNA(Glu) → 1670 H+ + 1670 Phosphate + 835 ADP + 835 GDP + 9 tRNA(Tyr) + 30 tRNA(Ala) + 21 tRNA(Arg) + 20 tRNA(Asn) + 7 tRNA(Cys) + 16 tRNA(Gln) + 26 tRNA(Gly) + 5 tRNA(His) + 31 tRNA(Ile) + 45 tRNA(Leu) + 24 tRNA(Lys) + 5 tRNA(Met) + 21 tRNA(Phe) + 17 tRNA(Pro) + 26 tRNA(Ser) + 31 tRNA(Thr) + 4 tRNA(Trp) + 35 tRNA(Val) + 17 tRNA(Asp) + 27 tRNA (Glu) + PAS_chr1-4_0009_peptide  (cytoplasm)

15328. r_PAS_chr1-4_0015_peptide_translation
   4158 H2O + 2079 ATP + 2079 GTP + 17 L-Tyrosyl-tRNA(Tyr) + 60 L-Alanyl-tRNA(Ala) + 54 L-Arginyl-tRNA(Arg) + 46 L-Asparaginyl-tRNA(Asn) + 13 L-Cysteinyl-tRNA(Cys) + 44 L-Glutaminyl-tRNA(Gln) + 64 Glycyl-tRNA(Gly) + 19 L-Histidyl-tRNA(His) + 72 L-Isoleucyl-tRNA(Ile) + 104 L-Leucyl-tRNA(Leu) + 67 L-Lysine-tRNA (Lys) + 25 L-Methionyl-tRNA (Met) + 42 L-Phenylalanyl-tRNA(Phe) + 39 L-Prolyl-tRNA(Pro) + 91 L-Seryl-tRNA(Ser) + 51 L-Threonyl-tRNA(Thr) + 9 L-Tryptophanyl-tRNA(Trp) + 83 L-Valyl-tRNA(Val) + 57 L-Aspartyl-tRNA(Asp) + 82 L-Glutamyl-tRNA(Glu) → 4158 H+ + 4158 Phosphate + 2079 ADP + 2079 GDP + 17 tRNA(Tyr) + 60 tRNA(Ala) + 54 tRNA(Arg) + 46 tRNA(Asn) + 13 tRNA(Cys) + 44 tRNA(Gln) + 64 tRNA(Gly) + 19 tRNA(His) + 72 tRNA(Ile) + 104 tRNA(Leu) + 67 tRNA(Lys) + 25 tRNA(Met) + 42 tRNA(Phe) + 39 tRNA(Pro) + 91 tRNA(Ser) + 51 tRNA(Thr) + 9 tRNA(Trp) + 83 tRNA(Val) + 57 tRNA(Asp) + 82 tRNA (Glu) + PAS_chr1-4_0015_peptide  (cytoplasm)

15329. r_PAS_chr1-4_0017_peptide_translation
   2390 H2O + 1195 ATP + 1195 GTP + 30 L-Tyrosyl-tRNA(Tyr) + 24 L-Alanyl-tRNA(Ala) + 28 L-Arginyl-tRNA(Arg) + 31 L-Asparaginyl-tRNA(Asn) + 6 L-Cysteinyl-tRNA(Cys) + 21 L-Glutaminyl-tRNA(Gln) + 33 Glycyl-tRNA(Gly) + 16 L-Histidyl-tRNA(His) + 37 L-Isoleucyl-tRNA(Ile) + 50 L-Leucyl-tRNA(Leu) + 27 L-Lysine-tRNA (Lys) + 15 L-Methionyl-tRNA (Met) + 33 L-Phenylalanyl-tRNA(Phe) + 33 L-Prolyl-tRNA(Pro) + 47 L-Seryl-tRNA(Ser) + 30 L-Threonyl-tRNA(Thr) + 12 L-Tryptophanyl-tRNA(Trp) + 41 L-Valyl-tRNA(Val) + 47 L-Aspartyl-tRNA(Asp) + 36 L-Glutamyl-tRNA(Glu) → 2390 H+ + 2390 Phosphate + 1195 ADP + 1195 GDP + 30 tRNA(Tyr) + 24 tRNA(Ala) + 28 tRNA(Arg) + 31 tRNA(Asn) + 6 tRNA(Cys) + 21 tRNA(Gln) + 33 tRNA(Gly) + 16 tRNA(His) + 37 tRNA(Ile) + 50 tRNA(Leu) + 27 tRNA(Lys) + 15 tRNA(Met) + 33 tRNA(Phe) + 33 tRNA(Pro) + 47 tRNA(Ser) + 30 tRNA(Thr) + 12 tRNA(Trp) + 41 tRNA(Val) + 47 tRNA(Asp) + 36 tRNA (Glu) + PAS_chr1-4_0017_peptide  (cytoplasm)

15330. r_PAS_chr1-4_0019_peptide_translation
   2194 H2O + 1097 ATP + 1097 GTP + 25 L-Tyrosyl-tRNA(Tyr) + 25 L-Alanyl-tRNA(Ala) + 38 L-Arginyl-tRNA(Arg) + 28 L-Asparaginyl-tRNA(Asn) + 3 L-Cysteinyl-tRNA(Cys) + 24 L-Glutaminyl-tRNA(Gln) + 32 Glycyl-tRNA(Gly) + 12 L-Histidyl-tRNA(His) + 36 L-Isoleucyl-tRNA(Ile) + 45 L-Leucyl-tRNA(Leu) + 39 L-Lysine-tRNA (Lys) + 10 L-Methionyl-tRNA (Met) + 31 L-Phenylalanyl-tRNA(Phe) + 28 L-Prolyl-tRNA(Pro) + 60 L-Seryl-tRNA(Ser) + 23 L-Threonyl-tRNA(Thr) + 6 L-Tryptophanyl-tRNA(Trp) + 35 L-Valyl-tRNA(Val) + 21 L-Aspartyl-tRNA(Asp) + 27 L-Glutamyl-tRNA(Glu) → 2194 H+ + 2194 Phosphate + 1097 ADP + 1097 GDP + 25 tRNA(Tyr) + 25 tRNA(Ala) + 38 tRNA(Arg) + 28 tRNA(Asn) + 3 tRNA(Cys) + 24 tRNA(Gln) + 32 tRNA(Gly) + 12 tRNA(His) + 36 tRNA(Ile) + 45 tRNA(Leu) + 39 tRNA(Lys) + 10 tRNA(Met) + 31 tRNA(Phe) + 28 tRNA(Pro) + 60 tRNA(Ser) + 23 tRNA(Thr) + 6 tRNA(Trp) + 35 tRNA(Val) + 21 tRNA(Asp) + 27 tRNA (Glu) + PAS_chr1-4_0019_peptide  (cytoplasm)

15331. r_PAS_chr1-4_0039_peptide_translation
   450 H2O + 225 ATP + 225 GTP + 4 L-Tyrosyl-tRNA(Tyr) + 9 L-Alanyl-tRNA(Ala) + 10 L-Arginyl-tRNA(Arg) + 6 L-Asparaginyl-tRNA(Asn) + L-Cysteinyl-tRNA(Cys) + 2 Glycyl-tRNA(Gly) + 3 L-Histidyl-tRNA(His) + 10 L-Isoleucyl-tRNA(Ile) + 5 L-Leucyl-tRNA(Leu) + 10 L-Lysine-tRNA (Lys) + 2 L-Methionyl-tRNA (Met) + 5 L-Phenylalanyl-tRNA(Phe) + 10 L-Prolyl-tRNA(Pro) + 9 L-Seryl-tRNA(Ser) + 3 L-Threonyl-tRNA(Thr) + L-Tryptophanyl-tRNA(Trp) + 7 L-Valyl-tRNA(Val) + 6 L-Aspartyl-tRNA(Asp) + 9 L-Glutamyl-tRNA(Glu) → 450 H+ + 450 Phosphate + 225 ADP + 225 GDP + 4 tRNA(Tyr) + 9 tRNA(Ala) + 10 tRNA(Arg) + 6 tRNA(Asn) + tRNA(Cys) + 2 tRNA(Gly) + 3 tRNA(His) + 10 tRNA(Ile) + 5 tRNA(Leu) + 10 tRNA(Lys) + 2 tRNA(Met) + 5 tRNA(Phe) + 10 tRNA(Pro) + 9 tRNA(Ser) + 3 tRNA(Thr) + tRNA(Trp) + 7 tRNA(Val) + 6 tRNA(Asp) + 9 tRNA (Glu) + PAS_chr1-4_0039_peptide  (cytoplasm)

15332. r_PAS_chr1-4_0042_peptide_translation
   1198 H2O + 599 ATP + 599 GTP + 8 L-Tyrosyl-tRNA(Tyr) + 11 L-Alanyl-tRNA(Ala) + 9 L-Arginyl-tRNA(Arg) + 19 L-Asparaginyl-tRNA(Asn) + 2 L-Cysteinyl-tRNA(Cys) + 15 L-Glutaminyl-tRNA(Gln) + 18 Glycyl-tRNA(Gly) + 7 L-Histidyl-tRNA(His) + 23 L-Isoleucyl-tRNA(Ile) + 21 L-Leucyl-tRNA(Leu) + 19 L-Lysine-tRNA (Lys) + 3 L-Methionyl-tRNA (Met) + 14 L-Phenylalanyl-tRNA(Phe) + 16 L-Prolyl-tRNA(Pro) + 18 L-Seryl-tRNA(Ser) + 18 L-Threonyl-tRNA(Thr) + 9 L-Tryptophanyl-tRNA(Trp) + 28 L-Valyl-tRNA(Val) + 20 L-Aspartyl-tRNA(Asp) + 21 L-Glutamyl-tRNA(Glu) → 1198 H+ + 1198 Phosphate + 599 ADP + 599 GDP + 8 tRNA(Tyr) + 11 tRNA(Ala) + 9 tRNA(Arg) + 19 tRNA(Asn) + 2 tRNA(Cys) + 15 tRNA(Gln) + 18 tRNA(Gly) + 7 tRNA(His) + 23 tRNA(Ile) + 21 tRNA(Leu) + 19 tRNA(Lys) + 3 tRNA(Met) + 14 tRNA(Phe) + 16 tRNA(Pro) + 18 tRNA(Ser) + 18 tRNA(Thr) + 9 tRNA(Trp) + 28 tRNA(Val) + 20 tRNA(Asp) + 21 tRNA (Glu) + PAS_chr1-4_0042_peptide  (cytoplasm)

15333. r_PAS_chr1-4_0047_peptide_translation
   3770 H2O + 1885 ATP + 1885 GTP + 22 L-Tyrosyl-tRNA(Tyr) + 69 L-Alanyl-tRNA(Ala) + 59 L-Arginyl-tRNA(Arg) + 43 L-Asparaginyl-tRNA(Asn) + 16 L-Cysteinyl-tRNA(Cys) + 36 L-Glutaminyl-tRNA(Gln) + 72 Glycyl-tRNA(Gly) + 18 L-Histidyl-tRNA(His) + 76 L-Isoleucyl-tRNA(Ile) + 74 L-Leucyl-tRNA(Leu) + 44 L-Lysine-tRNA (Lys) + 20 L-Methionyl-tRNA (Met) + 40 L-Phenylalanyl-tRNA(Phe) + 35 L-Prolyl-tRNA(Pro) + 91 L-Seryl-tRNA(Ser) + 48 L-Threonyl-tRNA(Thr) + 10 L-Tryptophanyl-tRNA(Trp) + 61 L-Valyl-tRNA(Val) + 53 L-Aspartyl-tRNA(Asp) + 55 L-Glutamyl-tRNA(Glu) → 3770 H+ + 3770 Phosphate + 1885 ADP + 1885 GDP + 22 tRNA(Tyr) + 69 tRNA(Ala) + 59 tRNA(Arg) + 43 tRNA(Asn) + 16 tRNA(Cys) + 36 tRNA(Gln) + 72 tRNA(Gly) + 18 tRNA(His) + 76 tRNA(Ile) + 74 tRNA(Leu) + 44 tRNA(Lys) + 20 tRNA(Met) + 40 tRNA(Phe) + 35 tRNA(Pro) + 91 tRNA(Ser) + 48 tRNA(Thr) + 10 tRNA(Trp) + 61 tRNA(Val) + 53 tRNA(Asp) + 55 tRNA (Glu) + PAS_chr1-4_0047_peptide  (cytoplasm)

15334. r_PAS_chr1-4_0049_peptide_translation
   1454 H2O + 727 ATP + 727 GTP + 8 L-Tyrosyl-tRNA(Tyr) + 30 L-Alanyl-tRNA(Ala) + 9 L-Arginyl-tRNA(Arg) + 22 L-Asparaginyl-tRNA(Asn) + 9 L-Glutaminyl-tRNA(Gln) + 27 Glycyl-tRNA(Gly) + 4 L-Histidyl-tRNA(His) + 27 L-Isoleucyl-tRNA(Ile) + 36 L-Leucyl-tRNA(Leu) + 24 L-Lysine-tRNA (Lys) + 2 L-Methionyl-tRNA (Met) + 21 L-Phenylalanyl-tRNA(Phe) + 18 L-Prolyl-tRNA(Pro) + 40 L-Seryl-tRNA(Ser) + 15 L-Threonyl-tRNA(Thr) + 2 L-Tryptophanyl-tRNA(Trp) + 28 L-Valyl-tRNA(Val) + 22 L-Aspartyl-tRNA(Asp) + 19 L-Glutamyl-tRNA(Glu) → 1454 H+ + 1454 Phosphate + 727 ADP + 727 GDP + 8 tRNA(Tyr) + 30 tRNA(Ala) + 9 tRNA(Arg) + 22 tRNA(Asn) + 9 tRNA(Gln) + 27 tRNA(Gly) + 4 tRNA(His) + 27 tRNA(Ile) + 36 tRNA(Leu) + 24 tRNA(Lys) + 2 tRNA(Met) + 21 tRNA(Phe) + 18 tRNA(Pro) + 40 tRNA(Ser) + 15 tRNA(Thr) + 2 tRNA(Trp) + 28 tRNA(Val) + 22 tRNA(Asp) + 19 tRNA (Glu) + PAS_chr1-4_0049_peptide  (cytoplasm)

15335. r_PAS_chr1-4_0050_peptide_translation
   1686 H2O + 843 ATP + 843 GTP + 28 L-Tyrosyl-tRNA(Tyr) + 20 L-Alanyl-tRNA(Ala) + 17 L-Arginyl-tRNA(Arg) + 23 L-Asparaginyl-tRNA(Asn) + 5 L-Cysteinyl-tRNA(Cys) + 16 L-Glutaminyl-tRNA(Gln) + 19 Glycyl-tRNA(Gly) + 11 L-Histidyl-tRNA(His) + 22 L-Isoleucyl-tRNA(Ile) + 26 L-Leucyl-tRNA(Leu) + 32 L-Lysine-tRNA (Lys) + 16 L-Methionyl-tRNA (Met) + 30 L-Phenylalanyl-tRNA(Phe) + 15 L-Prolyl-tRNA(Pro) + 26 L-Seryl-tRNA(Ser) + 26 L-Threonyl-tRNA(Thr) + 13 L-Tryptophanyl-tRNA(Trp) + 21 L-Valyl-tRNA(Val) + 30 L-Aspartyl-tRNA(Asp) + 25 L-Glutamyl-tRNA(Glu) → 1686 H+ + 1686 Phosphate + 843 ADP + 843 GDP + 28 tRNA(Tyr) + 20 tRNA(Ala) + 17 tRNA(Arg) + 23 tRNA(Asn) + 5 tRNA(Cys) + 16 tRNA(Gln) + 19 tRNA(Gly) + 11 tRNA(His) + 22 tRNA(Ile) + 26 tRNA(Leu) + 32 tRNA(Lys) + 16 tRNA(Met) + 30 tRNA(Phe) + 15 tRNA(Pro) + 26 tRNA(Ser) + 26 tRNA(Thr) + 13 tRNA(Trp) + 21 tRNA(Val) + 30 tRNA(Asp) + 25 tRNA (Glu) + PAS_chr1-4_0050_peptide  (cytoplasm)

15336. r_PAS_chr1-4_0058_peptide_translation
   2746 H2O + 1373 ATP + 1373 GTP + 35 L-Tyrosyl-tRNA(Tyr) + 34 L-Alanyl-tRNA(Ala) + 30 L-Arginyl-tRNA(Arg) + 26 L-Asparaginyl-tRNA(Asn) + 8 L-Cysteinyl-tRNA(Cys) + 18 L-Glutaminyl-tRNA(Gln) + 56 Glycyl-tRNA(Gly) + 20 L-Histidyl-tRNA(His) + 38 L-Isoleucyl-tRNA(Ile) + 62 L-Leucyl-tRNA(Leu) + 50 L-Lysine-tRNA (Lys) + 17 L-Methionyl-tRNA (Met) + 29 L-Phenylalanyl-tRNA(Phe) + 35 L-Prolyl-tRNA(Pro) + 52 L-Seryl-tRNA(Ser) + 33 L-Threonyl-tRNA(Thr) + 5 L-Tryptophanyl-tRNA(Trp) + 51 L-Valyl-tRNA(Val) + 35 L-Aspartyl-tRNA(Asp) + 52 L-Glutamyl-tRNA(Glu) → 2746 H+ + 2746 Phosphate + 1373 ADP + 1373 GDP + 35 tRNA(Tyr) + 34 tRNA(Ala) + 30 tRNA(Arg) + 26 tRNA(Asn) + 8 tRNA(Cys) + 18 tRNA(Gln) + 56 tRNA(Gly) + 20 tRNA(His) + 38 tRNA(Ile) + 62 tRNA(Leu) + 50 tRNA(Lys) + 17 tRNA(Met) + 29 tRNA(Phe) + 35 tRNA(Pro) + 52 tRNA(Ser) + 33 tRNA(Thr) + 5 tRNA(Trp) + 51 tRNA(Val) + 35 tRNA(Asp) + 52 tRNA (Glu) + PAS_chr1-4_0058_peptide  (cytoplasm)

15337. r_PAS_chr1-4_0064_peptide_translation
   2054 H2O + 1027 ATP + 1027 GTP + 21 L-Tyrosyl-tRNA(Tyr) + 21 L-Alanyl-tRNA(Ala) + 19 L-Arginyl-tRNA(Arg) + 20 L-Asparaginyl-tRNA(Asn) + 10 L-Cysteinyl-tRNA(Cys) + 18 L-Glutaminyl-tRNA(Gln) + 30 Glycyl-tRNA(Gly) + 11 L-Histidyl-tRNA(His) + 37 L-Isoleucyl-tRNA(Ile) + 54 L-Leucyl-tRNA(Leu) + 32 L-Lysine-tRNA (Lys) + 9 L-Methionyl-tRNA (Met) + 26 L-Phenylalanyl-tRNA(Phe) + 23 L-Prolyl-tRNA(Pro) + 45 L-Seryl-tRNA(Ser) + 39 L-Threonyl-tRNA(Thr) + 6 L-Tryptophanyl-tRNA(Trp) + 40 L-Valyl-tRNA(Val) + 22 L-Aspartyl-tRNA(Asp) + 30 L-Glutamyl-tRNA(Glu) → 2054 H+ + 2054 Phosphate + 1027 ADP + 1027 GDP + 21 tRNA(Tyr) + 21 tRNA(Ala) + 19 tRNA(Arg) + 20 tRNA(Asn) + 10 tRNA(Cys) + 18 tRNA(Gln) + 30 tRNA(Gly) + 11 tRNA(His) + 37 tRNA(Ile) + 54 tRNA(Leu) + 32 tRNA(Lys) + 9 tRNA(Met) + 26 tRNA(Phe) + 23 tRNA(Pro) + 45 tRNA(Ser) + 39 tRNA(Thr) + 6 tRNA(Trp) + 40 tRNA(Val) + 22 tRNA(Asp) + 30 tRNA (Glu) + PAS_chr1-4_0064_peptide  (cytoplasm)

15338. r_PAS_chr1-4_0071_peptide_translation
   898 H2O + 449 ATP + 449 GTP + 9 L-Tyrosyl-tRNA(Tyr) + 15 L-Alanyl-tRNA(Ala) + 7 L-Arginyl-tRNA(Arg) + 15 L-Asparaginyl-tRNA(Asn) + 10 L-Glutaminyl-tRNA(Gln) + 14 Glycyl-tRNA(Gly) + 7 L-Histidyl-tRNA(His) + 11 L-Isoleucyl-tRNA(Ile) + 21 L-Leucyl-tRNA(Leu) + 18 L-Lysine-tRNA (Lys) + 2 L-Methionyl-tRNA (Met) + 9 L-Phenylalanyl-tRNA(Phe) + 9 L-Prolyl-tRNA(Pro) + 22 L-Seryl-tRNA(Ser) + 10 L-Threonyl-tRNA(Thr) + 6 L-Tryptophanyl-tRNA(Trp) + 15 L-Valyl-tRNA(Val) + 8 L-Aspartyl-tRNA(Asp) + 16 L-Glutamyl-tRNA(Glu) → 898 H+ + 898 Phosphate + 449 ADP + 449 GDP + 9 tRNA(Tyr) + 15 tRNA(Ala) + 7 tRNA(Arg) + 15 tRNA(Asn) + 10 tRNA(Gln) + 14 tRNA(Gly) + 7 tRNA(His) + 11 tRNA(Ile) + 21 tRNA(Leu) + 18 tRNA(Lys) + 2 tRNA(Met) + 9 tRNA(Phe) + 9 tRNA(Pro) + 22 tRNA(Ser) + 10 tRNA(Thr) + 6 tRNA(Trp) + 15 tRNA(Val) + 8 tRNA(Asp) + 16 tRNA (Glu) + PAS_chr1-4_0071_peptide  (cytoplasm)

15339. r_PAS_chr1-4_0074_peptide_translation
   3022 H2O + 1511 ATP + 1511 GTP + 25 L-Tyrosyl-tRNA(Tyr) + 43 L-Alanyl-tRNA(Ala) + 38 L-Arginyl-tRNA(Arg) + 52 L-Asparaginyl-tRNA(Asn) + 12 L-Cysteinyl-tRNA(Cys) + 28 L-Glutaminyl-tRNA(Gln) + 39 Glycyl-tRNA(Gly) + 13 L-Histidyl-tRNA(His) + 42 L-Isoleucyl-tRNA(Ile) + 77 L-Leucyl-tRNA(Leu) + 45 L-Lysine-tRNA (Lys) + 10 L-Methionyl-tRNA (Met) + 41 L-Phenylalanyl-tRNA(Phe) + 29 L-Prolyl-tRNA(Pro) + 66 L-Seryl-tRNA(Ser) + 54 L-Threonyl-tRNA(Thr) + 8 L-Tryptophanyl-tRNA(Trp) + 32 L-Valyl-tRNA(Val) + 51 L-Aspartyl-tRNA(Asp) + 50 L-Glutamyl-tRNA(Glu) → 3022 H+ + 3022 Phosphate + 1511 ADP + 1511 GDP + 25 tRNA(Tyr) + 43 tRNA(Ala) + 38 tRNA(Arg) + 52 tRNA(Asn) + 12 tRNA(Cys) + 28 tRNA(Gln) + 39 tRNA(Gly) + 13 tRNA(His) + 42 tRNA(Ile) + 77 tRNA(Leu) + 45 tRNA(Lys) + 10 tRNA(Met) + 41 tRNA(Phe) + 29 tRNA(Pro) + 66 tRNA(Ser) + 54 tRNA(Thr) + 8 tRNA(Trp) + 32 tRNA(Val) + 51 tRNA(Asp) + 50 tRNA (Glu) + PAS_chr1-4_0074_peptide  (cytoplasm)

15340. r_PAS_chr1-4_0075_peptide_translation
   1662 H2O + 831 ATP + 831 GTP + 14 L-Tyrosyl-tRNA(Tyr) + 22 L-Alanyl-tRNA(Ala) + 15 L-Arginyl-tRNA(Arg) + 15 L-Asparaginyl-tRNA(Asn) + 5 L-Cysteinyl-tRNA(Cys) + 12 L-Glutaminyl-tRNA(Gln) + 41 Glycyl-tRNA(Gly) + 10 L-Histidyl-tRNA(His) + 23 L-Isoleucyl-tRNA(Ile) + 38 L-Leucyl-tRNA(Leu) + 27 L-Lysine-tRNA (Lys) + 10 L-Methionyl-tRNA (Met) + 23 L-Phenylalanyl-tRNA(Phe) + 27 L-Prolyl-tRNA(Pro) + 23 L-Seryl-tRNA(Ser) + 22 L-Threonyl-tRNA(Thr) + 9 L-Tryptophanyl-tRNA(Trp) + 29 L-Valyl-tRNA(Val) + 26 L-Aspartyl-tRNA(Asp) + 24 L-Glutamyl-tRNA(Glu) → 1662 H+ + 1662 Phosphate + 831 ADP + 831 GDP + 14 tRNA(Tyr) + 22 tRNA(Ala) + 15 tRNA(Arg) + 15 tRNA(Asn) + 5 tRNA(Cys) + 12 tRNA(Gln) + 41 tRNA(Gly) + 10 tRNA(His) + 23 tRNA(Ile) + 38 tRNA(Leu) + 27 tRNA(Lys) + 10 tRNA(Met) + 23 tRNA(Phe) + 27 tRNA(Pro) + 23 tRNA(Ser) + 22 tRNA(Thr) + 9 tRNA(Trp) + 29 tRNA(Val) + 26 tRNA(Asp) + 24 tRNA (Glu) + PAS_chr1-4_0075_peptide  (cytoplasm)

15341. r_PAS_chr1-4_0080_peptide_translation
   2518 H2O + 1259 ATP + 1259 GTP + 29 L-Tyrosyl-tRNA(Tyr) + 33 L-Alanyl-tRNA(Ala) + 33 L-Arginyl-tRNA(Arg) + 32 L-Asparaginyl-tRNA(Asn) + 14 L-Cysteinyl-tRNA(Cys) + 20 L-Glutaminyl-tRNA(Gln) + 35 Glycyl-tRNA(Gly) + 19 L-Histidyl-tRNA(His) + 31 L-Isoleucyl-tRNA(Ile) + 52 L-Leucyl-tRNA(Leu) + 40 L-Lysine-tRNA (Lys) + 15 L-Methionyl-tRNA (Met) + 39 L-Phenylalanyl-tRNA(Phe) + 25 L-Prolyl-tRNA(Pro) + 36 L-Seryl-tRNA(Ser) + 37 L-Threonyl-tRNA(Thr) + 9 L-Tryptophanyl-tRNA(Trp) + 55 L-Valyl-tRNA(Val) + 37 L-Aspartyl-tRNA(Asp) + 38 L-Glutamyl-tRNA(Glu) → 2518 H+ + 2518 Phosphate + 1259 ADP + 1259 GDP + 29 tRNA(Tyr) + 33 tRNA(Ala) + 33 tRNA(Arg) + 32 tRNA(Asn) + 14 tRNA(Cys) + 20 tRNA(Gln) + 35 tRNA(Gly) + 19 tRNA(His) + 31 tRNA(Ile) + 52 tRNA(Leu) + 40 tRNA(Lys) + 15 tRNA(Met) + 39 tRNA(Phe) + 25 tRNA(Pro) + 36 tRNA(Ser) + 37 tRNA(Thr) + 9 tRNA(Trp) + 55 tRNA(Val) + 37 tRNA(Asp) + 38 tRNA (Glu) + PAS_chr1-4_0080_peptide  (cytoplasm)

15342. r_PAS_chr1-4_0082_peptide_translation
   1998 H2O + 999 ATP + 999 GTP + 20 L-Tyrosyl-tRNA(Tyr) + 26 L-Alanyl-tRNA(Ala) + 26 L-Arginyl-tRNA(Arg) + 21 L-Asparaginyl-tRNA(Asn) + 6 L-Cysteinyl-tRNA(Cys) + 26 L-Glutaminyl-tRNA(Gln) + 39 Glycyl-tRNA(Gly) + 12 L-Histidyl-tRNA(His) + 31 L-Isoleucyl-tRNA(Ile) + 32 L-Leucyl-tRNA(Leu) + 39 L-Lysine-tRNA (Lys) + 4 L-Methionyl-tRNA (Met) + 24 L-Phenylalanyl-tRNA(Phe) + 10 L-Prolyl-tRNA(Pro) + 43 L-Seryl-tRNA(Ser) + 13 L-Threonyl-tRNA(Thr) + 16 L-Tryptophanyl-tRNA(Trp) + 36 L-Valyl-tRNA(Val) + 44 L-Aspartyl-tRNA(Asp) + 31 L-Glutamyl-tRNA(Glu) → 1998 H+ + 1998 Phosphate + 999 ADP + 999 GDP + 20 tRNA(Tyr) + 26 tRNA(Ala) + 26 tRNA(Arg) + 21 tRNA(Asn) + 6 tRNA(Cys) + 26 tRNA(Gln) + 39 tRNA(Gly) + 12 tRNA(His) + 31 tRNA(Ile) + 32 tRNA(Leu) + 39 tRNA(Lys) + 4 tRNA(Met) + 24 tRNA(Phe) + 10 tRNA(Pro) + 43 tRNA(Ser) + 13 tRNA(Thr) + 16 tRNA(Trp) + 36 tRNA(Val) + 44 tRNA(Asp) + 31 tRNA (Glu) + PAS_chr1-4_0082_peptide  (cytoplasm)

15343. r_PAS_chr1-4_0083_peptide_translation
   1854 H2O + 927 ATP + 927 GTP + 19 L-Tyrosyl-tRNA(Tyr) + 28 L-Alanyl-tRNA(Ala) + 23 L-Arginyl-tRNA(Arg) + 23 L-Asparaginyl-tRNA(Asn) + 6 L-Cysteinyl-tRNA(Cys) + 19 L-Glutaminyl-tRNA(Gln) + 32 Glycyl-tRNA(Gly) + 11 L-Histidyl-tRNA(His) + 30 L-Isoleucyl-tRNA(Ile) + 51 L-Leucyl-tRNA(Leu) + 28 L-Lysine-tRNA (Lys) + 14 L-Methionyl-tRNA (Met) + 12 L-Phenylalanyl-tRNA(Phe) + 20 L-Prolyl-tRNA(Pro) + 35 L-Seryl-tRNA(Ser) + 19 L-Threonyl-tRNA(Thr) + 8 L-Tryptophanyl-tRNA(Trp) + 26 L-Valyl-tRNA(Val) + 29 L-Aspartyl-tRNA(Asp) + 30 L-Glutamyl-tRNA(Glu) → 1854 H+ + 1854 Phosphate + 927 ADP + 927 GDP + 19 tRNA(Tyr) + 28 tRNA(Ala) + 23 tRNA(Arg) + 23 tRNA(Asn) + 6 tRNA(Cys) + 19 tRNA(Gln) + 32 tRNA(Gly) + 11 tRNA(His) + 30 tRNA(Ile) + 51 tRNA(Leu) + 28 tRNA(Lys) + 14 tRNA(Met) + 12 tRNA(Phe) + 20 tRNA(Pro) + 35 tRNA(Ser) + 19 tRNA(Thr) + 8 tRNA(Trp) + 26 tRNA(Val) + 29 tRNA(Asp) + 30 tRNA (Glu) + PAS_chr1-4_0083_peptide  (cytoplasm)

15344. r_PAS_chr1-4_0090_peptide_translation
   2502 H2O + 1251 ATP + 1251 GTP + 32 L-Tyrosyl-tRNA(Tyr) + 47 L-Alanyl-tRNA(Ala) + 21 L-Arginyl-tRNA(Arg) + 26 L-Asparaginyl-tRNA(Asn) + 12 L-Cysteinyl-tRNA(Cys) + 11 L-Glutaminyl-tRNA(Gln) + 40 Glycyl-tRNA(Gly) + 4 L-Histidyl-tRNA(His) + 45 L-Isoleucyl-tRNA(Ile) + 71 L-Leucyl-tRNA(Leu) + 27 L-Lysine-tRNA (Lys) + 23 L-Methionyl-tRNA (Met) + 36 L-Phenylalanyl-tRNA(Phe) + 42 L-Prolyl-tRNA(Pro) + 48 L-Seryl-tRNA(Ser) + 32 L-Threonyl-tRNA(Thr) + 10 L-Tryptophanyl-tRNA(Trp) + 40 L-Valyl-tRNA(Val) + 23 L-Aspartyl-tRNA(Asp) + 35 L-Glutamyl-tRNA(Glu) → 2502 H+ + 2502 Phosphate + 1251 ADP + 1251 GDP + 32 tRNA(Tyr) + 47 tRNA(Ala) + 21 tRNA(Arg) + 26 tRNA(Asn) + 12 tRNA(Cys) + 11 tRNA(Gln) + 40 tRNA(Gly) + 4 tRNA(His) + 45 tRNA(Ile) + 71 tRNA(Leu) + 27 tRNA(Lys) + 23 tRNA(Met) + 36 tRNA(Phe) + 42 tRNA(Pro) + 48 tRNA(Ser) + 32 tRNA(Thr) + 10 tRNA(Trp) + 40 tRNA(Val) + 23 tRNA(Asp) + 35 tRNA (Glu) + PAS_chr1-4_0090_peptide  (cytoplasm)

15345. r_PAS_chr1-4_0093_peptide_translation
   3566 H2O + 1783 ATP + 1783 GTP + 36 L-Tyrosyl-tRNA(Tyr) + 25 L-Alanyl-tRNA(Ala) + 28 L-Arginyl-tRNA(Arg) + 60 L-Asparaginyl-tRNA(Asn) + 7 L-Cysteinyl-tRNA(Cys) + 29 L-Glutaminyl-tRNA(Gln) + 43 Glycyl-tRNA(Gly) + 21 L-Histidyl-tRNA(His) + 75 L-Isoleucyl-tRNA(Ile) + 114 L-Leucyl-tRNA(Leu) + 65 L-Lysine-tRNA (Lys) + 20 L-Methionyl-tRNA (Met) + 58 L-Phenylalanyl-tRNA(Phe) + 23 L-Prolyl-tRNA(Pro) + 72 L-Seryl-tRNA(Ser) + 42 L-Threonyl-tRNA(Thr) + 20 L-Tryptophanyl-tRNA(Trp) + 62 L-Valyl-tRNA(Val) + 45 L-Aspartyl-tRNA(Asp) + 46 L-Glutamyl-tRNA(Glu) → 3566 H+ + 3566 Phosphate + 1783 ADP + 1783 GDP + 36 tRNA(Tyr) + 25 tRNA(Ala) + 28 tRNA(Arg) + 60 tRNA(Asn) + 7 tRNA(Cys) + 29 tRNA(Gln) + 43 tRNA(Gly) + 21 tRNA(His) + 75 tRNA(Ile) + 114 tRNA(Leu) + 65 tRNA(Lys) + 20 tRNA(Met) + 58 tRNA(Phe) + 23 tRNA(Pro) + 72 tRNA(Ser) + 42 tRNA(Thr) + 20 tRNA(Trp) + 62 tRNA(Val) + 45 tRNA(Asp) + 46 tRNA (Glu) + PAS_chr1-4_0093_peptide  (cytoplasm)

15346. r_PAS_chr1-4_0095_peptide_translation
   2226 H2O + 1113 ATP + 1113 GTP + 16 L-Tyrosyl-tRNA(Tyr) + 39 L-Alanyl-tRNA(Ala) + 34 L-Arginyl-tRNA(Arg) + 16 L-Asparaginyl-tRNA(Asn) + 2 L-Cysteinyl-tRNA(Cys) + 20 L-Glutaminyl-tRNA(Gln) + 31 Glycyl-tRNA(Gly) + 9 L-Histidyl-tRNA(His) + 30 L-Isoleucyl-tRNA(Ile) + 56 L-Leucyl-tRNA(Leu) + 47 L-Lysine-tRNA (Lys) + 11 L-Methionyl-tRNA (Met) + 31 L-Phenylalanyl-tRNA(Phe) + 24 L-Prolyl-tRNA(Pro) + 32 L-Seryl-tRNA(Ser) + 35 L-Threonyl-tRNA(Thr) + L-Tryptophanyl-tRNA(Trp) + 35 L-Valyl-tRNA(Val) + 31 L-Aspartyl-tRNA(Asp) + 56 L-Glutamyl-tRNA(Glu) → 2226 H+ + 2226 Phosphate + 1113 ADP + 1113 GDP + 16 tRNA(Tyr) + 39 tRNA(Ala) + 34 tRNA(Arg) + 16 tRNA(Asn) + 2 tRNA(Cys) + 20 tRNA(Gln) + 31 tRNA(Gly) + 9 tRNA(His) + 30 tRNA(Ile) + 56 tRNA(Leu) + 47 tRNA(Lys) + 11 tRNA(Met) + 31 tRNA(Phe) + 24 tRNA(Pro) + 32 tRNA(Ser) + 35 tRNA(Thr) + tRNA(Trp) + 35 tRNA(Val) + 31 tRNA(Asp) + 56 tRNA (Glu) + PAS_chr1-4_0095_peptide  (cytoplasm)

15347. r_PAS_chr1-4_0104_peptide_translation
   1810 H2O + 905 ATP + 905 GTP + 17 L-Tyrosyl-tRNA(Tyr) + 25 L-Alanyl-tRNA(Ala) + 25 L-Arginyl-tRNA(Arg) + 37 L-Asparaginyl-tRNA(Asn) + 9 L-Cysteinyl-tRNA(Cys) + 23 L-Glutaminyl-tRNA(Gln) + 17 Glycyl-tRNA(Gly) + 6 L-Histidyl-tRNA(His) + 26 L-Isoleucyl-tRNA(Ile) + 50 L-Leucyl-tRNA(Leu) + 28 L-Lysine-tRNA (Lys) + 9 L-Methionyl-tRNA (Met) + 21 L-Phenylalanyl-tRNA(Phe) + 18 L-Prolyl-tRNA(Pro) + 41 L-Seryl-tRNA(Ser) + 21 L-Threonyl-tRNA(Thr) + 2 L-Tryptophanyl-tRNA(Trp) + 25 L-Valyl-tRNA(Val) + 23 L-Aspartyl-tRNA(Asp) + 29 L-Glutamyl-tRNA(Glu) → 1810 H+ + 1810 Phosphate + 905 ADP + 905 GDP + 17 tRNA(Tyr) + 25 tRNA(Ala) + 25 tRNA(Arg) + 37 tRNA(Asn) + 9 tRNA(Cys) + 23 tRNA(Gln) + 17 tRNA(Gly) + 6 tRNA(His) + 26 tRNA(Ile) + 50 tRNA(Leu) + 28 tRNA(Lys) + 9 tRNA(Met) + 21 tRNA(Phe) + 18 tRNA(Pro) + 41 tRNA(Ser) + 21 tRNA(Thr) + 2 tRNA(Trp) + 25 tRNA(Val) + 23 tRNA(Asp) + 29 tRNA (Glu) + PAS_chr1-4_0104_peptide  (cytoplasm)

15348. r_PAS_chr1-4_0110_peptide_translation
   378 H2O + 189 ATP + 189 GTP + 3 L-Tyrosyl-tRNA(Tyr) + 4 L-Alanyl-tRNA(Ala) + 5 L-Arginyl-tRNA(Arg) + 3 L-Asparaginyl-tRNA(Asn) + L-Cysteinyl-tRNA(Cys) + 4 L-Glutaminyl-tRNA(Gln) + 2 Glycyl-tRNA(Gly) + 5 L-Histidyl-tRNA(His) + 7 L-Isoleucyl-tRNA(Ile) + 12 L-Leucyl-tRNA(Leu) + 9 L-Lysine-tRNA (Lys) + 4 L-Methionyl-tRNA (Met) + 3 L-Phenylalanyl-tRNA(Phe) + 4 L-Prolyl-tRNA(Pro) + 3 L-Seryl-tRNA(Ser) + 10 L-Threonyl-tRNA(Thr) + 2 L-Tryptophanyl-tRNA(Trp) + 2 L-Valyl-tRNA(Val) + 7 L-Aspartyl-tRNA(Asp) + 4 L-Glutamyl-tRNA(Glu) → 378 H+ + 378 Phosphate + 189 ADP + 189 GDP + 3 tRNA(Tyr) + 4 tRNA(Ala) + 5 tRNA(Arg) + 3 tRNA(Asn) + tRNA(Cys) + 4 tRNA(Gln) + 2 tRNA(Gly) + 5 tRNA(His) + 7 tRNA(Ile) + 12 tRNA(Leu) + 9 tRNA(Lys) + 4 tRNA(Met) + 3 tRNA(Phe) + 4 tRNA(Pro) + 3 tRNA(Ser) + 10 tRNA(Thr) + 2 tRNA(Trp) + 2 tRNA(Val) + 7 tRNA(Asp) + 4 tRNA (Glu) + PAS_chr1-4_0110_peptide  (cytoplasm)

15349. r_PAS_chr1-4_0124_peptide_translation
   1726 H2O + 863 ATP + 863 GTP + 8 L-Tyrosyl-tRNA(Tyr) + 13 L-Alanyl-tRNA(Ala) + 18 L-Arginyl-tRNA(Arg) + 20 L-Asparaginyl-tRNA(Asn) + 6 L-Cysteinyl-tRNA(Cys) + 13 L-Glutaminyl-tRNA(Gln) + 29 Glycyl-tRNA(Gly) + 20 L-Histidyl-tRNA(His) + 36 L-Isoleucyl-tRNA(Ile) + 41 L-Leucyl-tRNA(Leu) + 26 L-Lysine-tRNA (Lys) + 8 L-Methionyl-tRNA (Met) + 16 L-Phenylalanyl-tRNA(Phe) + 25 L-Prolyl-tRNA(Pro) + 46 L-Seryl-tRNA(Ser) + 32 L-Threonyl-tRNA(Thr) + 4 L-Tryptophanyl-tRNA(Trp) + 33 L-Valyl-tRNA(Val) + 21 L-Aspartyl-tRNA(Asp) + 16 L-Glutamyl-tRNA(Glu) → 1726 H+ + 1726 Phosphate + 863 ADP + 863 GDP + 8 tRNA(Tyr) + 13 tRNA(Ala) + 18 tRNA(Arg) + 20 tRNA(Asn) + 6 tRNA(Cys) + 13 tRNA(Gln) + 29 tRNA(Gly) + 20 tRNA(His) + 36 tRNA(Ile) + 41 tRNA(Leu) + 26 tRNA(Lys) + 8 tRNA(Met) + 16 tRNA(Phe) + 25 tRNA(Pro) + 46 tRNA(Ser) + 32 tRNA(Thr) + 4 tRNA(Trp) + 33 tRNA(Val) + 21 tRNA(Asp) + 16 tRNA (Glu) + PAS_chr1-4_0124_peptide  (cytoplasm)

15350. r_PAS_chr1-4_0139_peptide_translation
   1614 H2O + 807 ATP + 807 GTP + 10 L-Tyrosyl-tRNA(Tyr) + 24 L-Alanyl-tRNA(Ala) + 18 L-Arginyl-tRNA(Arg) + 15 L-Asparaginyl-tRNA(Asn) + 3 L-Cysteinyl-tRNA(Cys) + 10 L-Glutaminyl-tRNA(Gln) + 32 Glycyl-tRNA(Gly) + 11 L-Histidyl-tRNA(His) + 31 L-Isoleucyl-tRNA(Ile) + 38 L-Leucyl-tRNA(Leu) + 23 L-Lysine-tRNA (Lys) + 5 L-Methionyl-tRNA (Met) + 20 L-Phenylalanyl-tRNA(Phe) + 22 L-Prolyl-tRNA(Pro) + 32 L-Seryl-tRNA(Ser) + 21 L-Threonyl-tRNA(Thr) + 5 L-Tryptophanyl-tRNA(Trp) + 28 L-Valyl-tRNA(Val) + 30 L-Aspartyl-tRNA(Asp) + 25 L-Glutamyl-tRNA(Glu) → 1614 H+ + 1614 Phosphate + 807 ADP + 807 GDP + 10 tRNA(Tyr) + 24 tRNA(Ala) + 18 tRNA(Arg) + 15 tRNA(Asn) + 3 tRNA(Cys) + 10 tRNA(Gln) + 32 tRNA(Gly) + 11 tRNA(His) + 31 tRNA(Ile) + 38 tRNA(Leu) + 23 tRNA(Lys) + 5 tRNA(Met) + 20 tRNA(Phe) + 22 tRNA(Pro) + 32 tRNA(Ser) + 21 tRNA(Thr) + 5 tRNA(Trp) + 28 tRNA(Val) + 30 tRNA(Asp) + 25 tRNA (Glu) + PAS_chr1-4_0139_peptide  (cytoplasm)

15351. r_PAS_chr1-4_0141_peptide_translation
   2234 H2O + 1117 ATP + 1117 GTP + 17 L-Tyrosyl-tRNA(Tyr) + 38 L-Alanyl-tRNA(Ala) + 14 L-Arginyl-tRNA(Arg) + 23 L-Asparaginyl-tRNA(Asn) + 10 L-Cysteinyl-tRNA(Cys) + 22 L-Glutaminyl-tRNA(Gln) + 36 Glycyl-tRNA(Gly) + 12 L-Histidyl-tRNA(His) + 33 L-Isoleucyl-tRNA(Ile) + 68 L-Leucyl-tRNA(Leu) + 39 L-Lysine-tRNA (Lys) + 12 L-Methionyl-tRNA (Met) + 26 L-Phenylalanyl-tRNA(Phe) + 23 L-Prolyl-tRNA(Pro) + 45 L-Seryl-tRNA(Ser) + 38 L-Threonyl-tRNA(Thr) + 9 L-Tryptophanyl-tRNA(Trp) + 36 L-Valyl-tRNA(Val) + 36 L-Aspartyl-tRNA(Asp) + 21 L-Glutamyl-tRNA(Glu) → 2234 H+ + 2234 Phosphate + 1117 ADP + 1117 GDP + 17 tRNA(Tyr) + 38 tRNA(Ala) + 14 tRNA(Arg) + 23 tRNA(Asn) + 10 tRNA(Cys) + 22 tRNA(Gln) + 36 tRNA(Gly) + 12 tRNA(His) + 33 tRNA(Ile) + 68 tRNA(Leu) + 39 tRNA(Lys) + 12 tRNA(Met) + 26 tRNA(Phe) + 23 tRNA(Pro) + 45 tRNA(Ser) + 38 tRNA(Thr) + 9 tRNA(Trp) + 36 tRNA(Val) + 36 tRNA(Asp) + 21 tRNA (Glu) + PAS_chr1-4_0141_peptide  (cytoplasm)

15352. r_PAS_chr1-4_0144_peptide_translation
   1274 H2O + 637 ATP + 637 GTP + 16 L-Tyrosyl-tRNA(Tyr) + 17 L-Alanyl-tRNA(Ala) + 10 L-Arginyl-tRNA(Arg) + 15 L-Asparaginyl-tRNA(Asn) + 7 L-Cysteinyl-tRNA(Cys) + 12 L-Glutaminyl-tRNA(Gln) + 24 Glycyl-tRNA(Gly) + 5 L-Histidyl-tRNA(His) + 19 L-Isoleucyl-tRNA(Ile) + 28 L-Leucyl-tRNA(Leu) + 22 L-Lysine-tRNA (Lys) + 10 L-Methionyl-tRNA (Met) + 16 L-Phenylalanyl-tRNA(Phe) + 10 L-Prolyl-tRNA(Pro) + 16 L-Seryl-tRNA(Ser) + 20 L-Threonyl-tRNA(Thr) + 2 L-Tryptophanyl-tRNA(Trp) + 30 L-Valyl-tRNA(Val) + 22 L-Aspartyl-tRNA(Asp) + 17 L-Glutamyl-tRNA(Glu) → 1274 H+ + 1274 Phosphate + 637 ADP + 637 GDP + 16 tRNA(Tyr) + 17 tRNA(Ala) + 10 tRNA(Arg) + 15 tRNA(Asn) + 7 tRNA(Cys) + 12 tRNA(Gln) + 24 tRNA(Gly) + 5 tRNA(His) + 19 tRNA(Ile) + 28 tRNA(Leu) + 22 tRNA(Lys) + 10 tRNA(Met) + 16 tRNA(Phe) + 10 tRNA(Pro) + 16 tRNA(Ser) + 20 tRNA(Thr) + 2 tRNA(Trp) + 30 tRNA(Val) + 22 tRNA(Asp) + 17 tRNA (Glu) + PAS_chr1-4_0144_peptide  (cytoplasm)

15353. r_PAS_chr1-4_0149_peptide_translation
   1390 H2O + 695 ATP + 695 GTP + 16 L-Tyrosyl-tRNA(Tyr) + 20 L-Alanyl-tRNA(Ala) + 10 L-Arginyl-tRNA(Arg) + 9 L-Asparaginyl-tRNA(Asn) + 8 L-Cysteinyl-tRNA(Cys) + 13 L-Glutaminyl-tRNA(Gln) + 23 Glycyl-tRNA(Gly) + 5 L-Histidyl-tRNA(His) + 36 L-Isoleucyl-tRNA(Ile) + 25 L-Leucyl-tRNA(Leu) + 24 L-Lysine-tRNA (Lys) + 7 L-Methionyl-tRNA (Met) + 19 L-Phenylalanyl-tRNA(Phe) + 13 L-Prolyl-tRNA(Pro) + 41 L-Seryl-tRNA(Ser) + 17 L-Threonyl-tRNA(Thr) + L-Tryptophanyl-tRNA(Trp) + 25 L-Valyl-tRNA(Val) + 14 L-Aspartyl-tRNA(Asp) + 21 L-Glutamyl-tRNA(Glu) → 1390 H+ + 1390 Phosphate + 695 ADP + 695 GDP + 16 tRNA(Tyr) + 20 tRNA(Ala) + 10 tRNA(Arg) + 9 tRNA(Asn) + 8 tRNA(Cys) + 13 tRNA(Gln) + 23 tRNA(Gly) + 5 tRNA(His) + 36 tRNA(Ile) + 25 tRNA(Leu) + 24 tRNA(Lys) + 7 tRNA(Met) + 19 tRNA(Phe) + 13 tRNA(Pro) + 41 tRNA(Ser) + 17 tRNA(Thr) + tRNA(Trp) + 25 tRNA(Val) + 14 tRNA(Asp) + 21 tRNA (Glu) + PAS_chr1-4_0149_peptide  (cytoplasm)

15354. r_PAS_chr1-4_0150_peptide_translation
   2722 H2O + 1361 ATP + 1361 GTP + 24 L-Tyrosyl-tRNA(Tyr) + 65 L-Alanyl-tRNA(Ala) + 24 L-Arginyl-tRNA(Arg) + 29 L-Asparaginyl-tRNA(Asn) + 2 L-Cysteinyl-tRNA(Cys) + 25 L-Glutaminyl-tRNA(Gln) + 62 Glycyl-tRNA(Gly) + 18 L-Histidyl-tRNA(His) + 37 L-Isoleucyl-tRNA(Ile) + 65 L-Leucyl-tRNA(Leu) + 38 L-Lysine-tRNA (Lys) + 9 L-Methionyl-tRNA (Met) + 31 L-Phenylalanyl-tRNA(Phe) + 39 L-Prolyl-tRNA(Pro) + 47 L-Seryl-tRNA(Ser) + 38 L-Threonyl-tRNA(Thr) + 9 L-Tryptophanyl-tRNA(Trp) + 43 L-Valyl-tRNA(Val) + 36 L-Aspartyl-tRNA(Asp) + 39 L-Glutamyl-tRNA(Glu) → 2722 H+ + 2722 Phosphate + 1361 ADP + 1361 GDP + 24 tRNA(Tyr) + 65 tRNA(Ala) + 24 tRNA(Arg) + 29 tRNA(Asn) + 2 tRNA(Cys) + 25 tRNA(Gln) + 62 tRNA(Gly) + 18 tRNA(His) + 37 tRNA(Ile) + 65 tRNA(Leu) + 38 tRNA(Lys) + 9 tRNA(Met) + 31 tRNA(Phe) + 39 tRNA(Pro) + 47 tRNA(Ser) + 38 tRNA(Thr) + 9 tRNA(Trp) + 43 tRNA(Val) + 36 tRNA(Asp) + 39 tRNA (Glu) + PAS_chr1-4_0150_peptide  (cytoplasm)

15355. r_PAS_chr1-4_0153_peptide_translation
   5606 H2O + 2803 ATP + 2803 GTP + 51 L-Tyrosyl-tRNA(Tyr) + 92 L-Alanyl-tRNA(Ala) + 65 L-Arginyl-tRNA(Arg) + 61 L-Asparaginyl-tRNA(Asn) + 7 L-Cysteinyl-tRNA(Cys) + 54 L-Glutaminyl-tRNA(Gln) + 91 Glycyl-tRNA(Gly) + 25 L-Histidyl-tRNA(His) + 84 L-Isoleucyl-tRNA(Ile) + 153 L-Leucyl-tRNA(Leu) + 90 L-Lysine-tRNA (Lys) + 17 L-Methionyl-tRNA (Met) + 54 L-Phenylalanyl-tRNA(Phe) + 74 L-Prolyl-tRNA(Pro) + 99 L-Seryl-tRNA(Ser) + 86 L-Threonyl-tRNA(Thr) + 14 L-Tryptophanyl-tRNA(Trp) + 101 L-Valyl-tRNA(Val) + 102 L-Aspartyl-tRNA(Asp) + 81 L-Glutamyl-tRNA(Glu) → 5606 H+ + 5606 Phosphate + 2803 ADP + 2803 GDP + 51 tRNA(Tyr) + 92 tRNA(Ala) + 65 tRNA(Arg) + 61 tRNA(Asn) + 7 tRNA(Cys) + 54 tRNA(Gln) + 91 tRNA(Gly) + 25 tRNA(His) + 84 tRNA(Ile) + 153 tRNA(Leu) + 90 tRNA(Lys) + 17 tRNA(Met) + 54 tRNA(Phe) + 74 tRNA(Pro) + 99 tRNA(Ser) + 86 tRNA(Thr) + 14 tRNA(Trp) + 101 tRNA(Val) + 102 tRNA(Asp) + 81 tRNA (Glu) + PAS_chr1-4_0153_peptide  (cytoplasm)

15356. r_PAS_chr1-4_0160_peptide_translation
   3378 H2O + 1689 ATP + 1689 GTP + 26 L-Tyrosyl-tRNA(Tyr) + 80 L-Alanyl-tRNA(Ala) + 34 L-Arginyl-tRNA(Arg) + 25 L-Asparaginyl-tRNA(Asn) + 14 L-Cysteinyl-tRNA(Cys) + 36 L-Glutaminyl-tRNA(Gln) + 51 Glycyl-tRNA(Gly) + 13 L-Histidyl-tRNA(His) + 44 L-Isoleucyl-tRNA(Ile) + 82 L-Leucyl-tRNA(Leu) + 54 L-Lysine-tRNA (Lys) + 15 L-Methionyl-tRNA (Met) + 27 L-Phenylalanyl-tRNA(Phe) + 40 L-Prolyl-tRNA(Pro) + 60 L-Seryl-tRNA(Ser) + 52 L-Threonyl-tRNA(Thr) + 3 L-Tryptophanyl-tRNA(Trp) + 75 L-Valyl-tRNA(Val) + 51 L-Aspartyl-tRNA(Asp) + 62 L-Glutamyl-tRNA(Glu) → 3378 H+ + 3378 Phosphate + 1689 ADP + 1689 GDP + 26 tRNA(Tyr) + 80 tRNA(Ala) + 34 tRNA(Arg) + 25 tRNA(Asn) + 14 tRNA(Cys) + 36 tRNA(Gln) + 51 tRNA(Gly) + 13 tRNA(His) + 44 tRNA(Ile) + 82 tRNA(Leu) + 54 tRNA(Lys) + 15 tRNA(Met) + 27 tRNA(Phe) + 40 tRNA(Pro) + 60 tRNA(Ser) + 52 tRNA(Thr) + 3 tRNA(Trp) + 75 tRNA(Val) + 51 tRNA(Asp) + 62 tRNA (Glu) + PAS_chr1-4_0160_peptide  (cytoplasm)

15357. r_PAS_chr1-4_0181_peptide_translation
   1662 H2O + 831 ATP + 831 GTP + 16 L-Tyrosyl-tRNA(Tyr) + 18 L-Alanyl-tRNA(Ala) + 20 L-Arginyl-tRNA(Arg) + 23 L-Asparaginyl-tRNA(Asn) + 7 L-Cysteinyl-tRNA(Cys) + 17 L-Glutaminyl-tRNA(Gln) + 23 Glycyl-tRNA(Gly) + 18 L-Histidyl-tRNA(His) + 27 L-Isoleucyl-tRNA(Ile) + 34 L-Leucyl-tRNA(Leu) + 28 L-Lysine-tRNA (Lys) + 11 L-Methionyl-tRNA (Met) + 9 L-Phenylalanyl-tRNA(Phe) + 30 L-Prolyl-tRNA(Pro) + 37 L-Seryl-tRNA(Ser) + 15 L-Threonyl-tRNA(Thr) + 3 L-Tryptophanyl-tRNA(Trp) + 29 L-Valyl-tRNA(Val) + 26 L-Aspartyl-tRNA(Asp) + 24 L-Glutamyl-tRNA(Glu) → 1662 H+ + 1662 Phosphate + 831 ADP + 831 GDP + 16 tRNA(Tyr) + 18 tRNA(Ala) + 20 tRNA(Arg) + 23 tRNA(Asn) + 7 tRNA(Cys) + 17 tRNA(Gln) + 23 tRNA(Gly) + 18 tRNA(His) + 27 tRNA(Ile) + 34 tRNA(Leu) + 28 tRNA(Lys) + 11 tRNA(Met) + 9 tRNA(Phe) + 30 tRNA(Pro) + 37 tRNA(Ser) + 15 tRNA(Thr) + 3 tRNA(Trp) + 29 tRNA(Val) + 26 tRNA(Asp) + 24 tRNA (Glu) + PAS_chr1-4_0181_peptide  (cytoplasm)

15358. r_PAS_chr1-4_0187_peptide_translation
   690 H2O + 345 ATP + 345 GTP + 7 L-Tyrosyl-tRNA(Tyr) + 7 L-Alanyl-tRNA(Ala) + 9 L-Arginyl-tRNA(Arg) + 10 L-Asparaginyl-tRNA(Asn) + 5 L-Glutaminyl-tRNA(Gln) + 11 Glycyl-tRNA(Gly) + 3 L-Histidyl-tRNA(His) + 8 L-Isoleucyl-tRNA(Ile) + 27 L-Leucyl-tRNA(Leu) + 13 L-Lysine-tRNA (Lys) + 6 L-Methionyl-tRNA (Met) + 4 L-Phenylalanyl-tRNA(Phe) + 6 L-Prolyl-tRNA(Pro) + 8 L-Seryl-tRNA(Ser) + 10 L-Threonyl-tRNA(Thr) + 2 L-Tryptophanyl-tRNA(Trp) + 19 L-Valyl-tRNA(Val) + 11 L-Aspartyl-tRNA(Asp) + 6 L-Glutamyl-tRNA(Glu) → 690 H+ + 690 Phosphate + 345 ADP + 345 GDP + 7 tRNA(Tyr) + 7 tRNA(Ala) + 9 tRNA(Arg) + 10 tRNA(Asn) + 5 tRNA(Gln) + 11 tRNA(Gly) + 3 tRNA(His) + 8 tRNA(Ile) + 27 tRNA(Leu) + 13 tRNA(Lys) + 6 tRNA(Met) + 4 tRNA(Phe) + 6 tRNA(Pro) + 8 tRNA(Ser) + 10 tRNA(Thr) + 2 tRNA(Trp) + 19 tRNA(Val) + 11 tRNA(Asp) + 6 tRNA (Glu) + PAS_chr1-4_0187_peptide  (cytoplasm)

15359. r_PAS_chr1-4_0188_peptide_translation
   1586 H2O + 793 ATP + 793 GTP + 16 L-Tyrosyl-tRNA(Tyr) + 25 L-Alanyl-tRNA(Ala) + 12 L-Arginyl-tRNA(Arg) + 19 L-Asparaginyl-tRNA(Asn) + 2 L-Cysteinyl-tRNA(Cys) + 24 L-Glutaminyl-tRNA(Gln) + 21 Glycyl-tRNA(Gly) + 6 L-Histidyl-tRNA(His) + 26 L-Isoleucyl-tRNA(Ile) + 37 L-Leucyl-tRNA(Leu) + 30 L-Lysine-tRNA (Lys) + 6 L-Methionyl-tRNA (Met) + 21 L-Phenylalanyl-tRNA(Phe) + 19 L-Prolyl-tRNA(Pro) + 24 L-Seryl-tRNA(Ser) + 24 L-Threonyl-tRNA(Thr) + 5 L-Tryptophanyl-tRNA(Trp) + 32 L-Valyl-tRNA(Val) + 14 L-Aspartyl-tRNA(Asp) + 33 L-Glutamyl-tRNA(Glu) → 1586 H+ + 1586 Phosphate + 793 ADP + 793 GDP + 16 tRNA(Tyr) + 25 tRNA(Ala) + 12 tRNA(Arg) + 19 tRNA(Asn) + 2 tRNA(Cys) + 24 tRNA(Gln) + 21 tRNA(Gly) + 6 tRNA(His) + 26 tRNA(Ile) + 37 tRNA(Leu) + 30 tRNA(Lys) + 6 tRNA(Met) + 21 tRNA(Phe) + 19 tRNA(Pro) + 24 tRNA(Ser) + 24 tRNA(Thr) + 5 tRNA(Trp) + 32 tRNA(Val) + 14 tRNA(Asp) + 33 tRNA (Glu) + PAS_chr1-4_0188_peptide  (cytoplasm)